gmx (ericamanga/SoybeanSeedModel): Reactions with no subsystem (part 9 of 14)
Organism: an organism or community that the file does not name
2619 reactions and 6079 genes.

1499. citrate dehydratase
   citrate ⇌ cis-aconitate + H2O  (mitochondrion)
   Genes: GLYMA.03G135100 or GLYMA.20G036700 or GLYMA.19G065100 or GLYMA.01G216100 or GLYMA.01G162800 or GLYMA.14G105300 or GLYMA.12G098900 or GLYMA.12G171900 or GLYMA.13G308700 or GLYMA.11G165500 or GLYMA.06G305700 or GLYMA.12G193800 or GLYMA.01G053900 or GLYMA.11G080600

1500. cis-aconitate hydratase
   cis-aconitate + H2O → D-threo-isocitrate  (mitochondrion)
   Genes: GLYMA.12G098900 or GLYMA.12G193800 or GLYMA.06G305700 or GLYMA.11G080600 or GLYMA.01G162800 or GLYMA.13G308700 or GLYMA.03G135100 or GLYMA.20G036700 or GLYMA.19G065100 or GLYMA.01G216100 or GLYMA.14G105300 or GLYMA.12G171900 or GLYMA.11G165500 or GLYMA.01G053900

1501. ISOCITDEH-RXN
   D-threo-isocitrate + NADP ⇌ CO2 + 2-oxoglutarate + NADPH  (mitochondrion)
   Genes: GLYMA.02G241200 or GLYMA.08G160500 or GLYMA.05G005300 or GLYMA.15G266700 or GLYMA.19G005100 or GLYMA.14G211000

1502. 2-oxoglutarate dehydrogenase complex
   NAD+ + coenzyme A + 2-oxoglutarate → NADH + CO2 + succinyl-CoA  (mitochondrion)

1503. SUCCCOASYN-RXN
   coenzyme A + succinate + ATP ⇌ succinyl-CoA + ADP + phosphate  (mitochondrion)
   Genes: GLYMA.13G125400 or GLYMA.10G039000 or GLYMA.09G164900 or GLYMA.16G213200 or GLYMA.18G157500 or GLYMA.04G142900

1504. 2OXOGLUTDECARB_RXN_m
   2 H+ + 2-oxoglutarate + 2-oxoglutarate-dehydrogenase-E2-protein-N6-lipoyl-L-lysine_m → CO2 + 2-oxoglutarate-dehydrogenase-E2-protein-N6-S-succinyldihydrolipoyl-L-lysine_m  (mitochondrion)
   Genes: GLYMA.20G099200 or GLYMA.10G290100 or GLYMA.18G287400 or GLYMA.02G094300

1505. RXN0_1147_m
   2-oxoglutarate-dehydrogenase-E2-protein-N6-S-succinyldihydrolipoyl-L-lysine_m + CoA → H+ + succinyl-CoA + 2-oxoglutarate-dehydrogenase-E2-protein-N6-dihydrolipoyl-L-lysine_m  (mitochondrion)
   Genes: GLYMA.02G292500 or GLYMA.14G022100

1506. RXN_7716_m
   NAD+ + 2-oxoglutarate-dehydrogenase-E2-protein-N6-dihydrolipoyl-L-lysine_m → H+ + NADH + 2-oxoglutarate-dehydrogenase-E2-protein-N6-lipoyl-L-lysine_m  (mitochondrion)

1507. BRANCHED-CHAINAMINOTRANSFERLEU-RXN
   2-oxoglutarate + L-Leucine ⇌ 4-methyl-2-oxopentanoate + L-glutamate  (mitochondrion)
   Genes: GLYMA.01G196300 or GLYMA.08G063300 or GLYMA.07G186100 or GLYMA.08G063200 or GLYMA.11G045300 or GLYMA.08G063000 or GLYMA.04G049200 or GLYMA.07G186000 or GLYMA.06G050100 or GLYMA.01G027400 or GLYMA.02G037600 or GLYMA.07G168700 or GLYMA.10G156700 or GLYMA.03G240100

1508. 4-methyl-2-oxopentanoate dehydrogenase (acylating)
   NAD+ + coenzyme A + 4-methyl-2-oxopentanoate → NADH + CO2 + isovaleryl-CoA  (mitochondrion)
   Genes: GLYMA.07G246000 or GLYMA.06G120300 or GLYMA.04G243000 or GLYMA.04G212100 or GLYMA.18G148300 or GLYMA.17G028000

1509. RXN0_2301_m
   H+ + an oxidized electron-transfer flavoprotein + isovaleryl-CoA → a reduced electron-transfer flavoprotein + 3-methylcrotonyl-CoA  (mitochondrion)
   Genes: GLYMA.U019900 or GLYMA.12G071100

1510. METHYLCROTONYL-COA-CARBOXYLASE-RXN
   ATP + hydrogen carbonate + 3-methylcrotonyl-CoA → H+ + ADP + phosphate + 3-methylglutaconyl-CoA  (mitochondrion)
   Genes: GLYMA.02G131500 or GLYMA.02G145300 or GLYMA.10G028700 or GLYMA.07G213500

1511. METHYLGLUTACONYL-COA-HYDRATASE-RXN
   H2O + 3-methylglutaconyl-CoA → (S)-3-hydroxy-3-methylglutaryl-CoA  (mitochondrion)
   Genes: GLYMA.05G063900 or GLYMA.17G145600

1512. HYDROXYMETHYLGLUTARYL-COA-LYASE-RXN
   (S)-3-hydroxy-3-methylglutaryl-CoA → 3-KETOBUTYRATE_m + acetyl-CoA  (mitochondrion)
   Genes: GLYMA.20G043000 or GLYMA.02G277900 or GLYMA.14G036600 or GLYMA.19G128600 or GLYMA.07G235400

1513. SERINE-O-ACETTRAN-RXN
   acetyl-CoA + L-Serine → coenzyme A + O-acetyl-L-serine  (mitochondrion)
   Genes: GLYMA.02G299100 or GLYMA.02G042000 or GLYMA.16G027700 or GLYMA.16G118800 or GLYMA.17G208800 or GLYMA.11G084100 or GLYMA.18G188200 or GLYMA.07G058800 or GLYMA.01G160000 or GLYMA.18G080000 or GLYMA.14G014700 or GLYMA.08G327400

1514. ACSERLY-RXN
   O-acetyl-L-serine + H2S → H+ + acetate + L-Cysteine  (mitochondrion)
   Genes: GLYMA.19G242300 or GLYMA.03G244800 or GLYMA.20G229000 or GLYMA.08G164600 or GLYMA.10G247900 or GLYMA.01G237900 or GLYMA.11G005800 or GLYMA.07G206800 or GLYMA.20G148100 or GLYMA.03G006700 or GLYMA.15G262500 or GLYMA.20G228900 or GLYMA.02G138400 or GLYMA.10G159700 or GLYMA.19G119200 or GLYMA.10G159800 or GLYMA.18G234600 or GLYMA.09G258000 or GLYMA.01G051100

1515. 1_5_5_1_RXN_m
   an ubiquinone + a reduced electron-transfer flavoprotein → H+ + an ubiquinol + an oxidized electron-transfer flavoprotein  (mitochondrion)
   Genes: GLYMA.20G093500 or GLYMA.15G029200

1516. MEPROPCOA-ETF-RXN
   H+ + isobutanoyl-CoA + an oxidized electron-transfer flavoprotein → a reduced electron-transfer flavoprotein + methylacrylyl-CoA  (mitochondrion)

1517. Methylacrylyl-CoA hydratase
   H2O + methylacrylyl-CoA → (S)-3-hydroxy-isobutanoyl-CoA  (mitochondrion)

1518. 3-hydroxyisobutyryl-CoA hydrolase
   (S)-3-hydroxy-isobutanoyl-CoA + H2O → H+ + coenzyme A + (S)-3-hydroxy-isobutanoate  (mitochondrion)
   Genes: GLYMA.16G209300 or GLYMA.03G117300 or GLYMA.18G109900 or GLYMA.08G307800 or GLYMA.14G102600 or GLYMA.17G222800 or GLYMA.16G080900

1519. 3-HYDROXYISOBUTYRATE-DEHYDROGENASE-RXN
   NAD+ + (S)-3-hydroxy-isobutanoate → H+ + NADH + (S)-methylmalonate-semialdehyde  (mitochondrion)
   Genes: GLYMA.15G131200 or GLYMA.09G025100

1520. RXN-11213
   NAD+ + coenzyme A + (S)-methylmalonate-semialdehyde + H2O → H+ + NADH + propanoyl-CoA + hydrogen carbonate  (mitochondrion)

1521. RXN0-5224
   H+ + hydrogen carbonate ⇌ CO2 + H2O  (mitochondrion)

1522. PROLINE-DEHYDROGENASE
   an oxidized electron-transfer flavoprotein + L-proline → a reduced electron-transfer flavoprotein + (S)-1-pyrroline-5-carboxylate  (mitochondrion)

1523. RXN-7183
   2 H2O + NADP + (S)-1-pyrroline-5-carboxylate → H+ + L-glutamate + NADPH  (mitochondrion)
   Genes: GLYMA.05G029100 or GLYMA.20G086900 or GLYMA.17G097800 or GLYMA.17G097700 or GLYMA.05G029200

1524. Valine transaminase
   2-oxoglutarate + L-Valine ⇌ 3-methyl-2-oxobutanoate + L-glutamate  (mitochondrion)
   Genes: GLYMA.10G156700 or GLYMA.03G240100

1525. 1.2.1.25-RXN
   NAD+ + coenzyme A + 3-methyl-2-oxobutanoate → NADH + CO2 + isobutanoyl-CoA  (mitochondrion)
   Genes: GLYMA.07G246000 or GLYMA.06G120300 or GLYMA.04G243000 or GLYMA.04G212100 or GLYMA.18G148300 or GLYMA.17G028000

1526. isobutyryl-CoA dehydrogenase
   H+ + isobutanoyl-CoA + FAD → FADH2 + methylacrylyl-CoA  (mitochondrion)

1527. DIHYDROFOLATESYNTH-RXN
   ATP + L-glutamate + 7,8-dihydropteroate → H+ + ADP + 7,8-dihydrofolate monoglutamate + phosphate  (mitochondrion)
   Genes: GLYMA.10G065800 or GLYMA.14G160900

1528. DIHYDROFOLATEREDUCT-RXN
   H+ + 7,8-dihydrofolate monoglutamate + NADPH → NADP + Tetrahydrofolate  (mitochondrion)
   Genes: G-7081 or GLYMA.02G211600 or GLYMA.03G004300 or GLYMA.19G121600 or GLYMA.04G010800 or GLYMA.06G010600 or GLYMA.12G041000 or GLYMA.11G115200 or G-7081

1529. GLUTAMATE-DEHYDROGENASE-RXN
   NAD+ + H2O + L-glutamate → H+ + NADH + 2-oxoglutarate + ammonium  (mitochondrion)
   Genes: GLYMA.U016800 or GLYMA.16G041200 or GLYMA.16G153400 or GLYMA.05G066200 or GLYMA.02G072200 or GLYMA.19G111000 or GLYMA.17G148000 or GLYMA.01G204600

1530. GABATRANSAM-RXN
   2-oxoglutarate + 4-AMINO-BUTYRATE_m → L-glutamate + succinate semialdehyde  (mitochondrion)
   Genes: GLYMA.11G096200 or GLYMA.12G022300 or GLYMA.03G057900

1531. GLUTAMINESYN-RXN
   ATP + L-glutamate + ammonium → H+ + ADP + phosphate + L-glutamine  (mitochondrion)
   Genes: GLYMA.12G109200 or GLYMA.10G060200 or GLYMA.15G102000 or GLYMA.09G173200 or GLYMA.13G210800 or GLYMA.07G104500 or GLYMA.02G244000 or GLYMA.02G127500 or GLYMA.15G186600 or GLYMA.18G041100 or GLYMA.14G213300 or GLYMA.14G213200 or GLYMA.11G215500 or GLYMA.02G243900

1532. succinate semialdehyde dehydrogenase
   NAD+ + H2O + succinate semialdehyde → 2 H+ + NADH + succinate  (mitochondrion)
   Genes: GLYMA.14G019500 or GLYMA.15G263500 or GLYMA.16G028700 or GLYMA.03G052700 or GLYMA.08G163700 or GLYMA.07G059800

1533. SUCCINATE-DEHYDROGENASE-UBIQUINONE-RXN
   an ubiquinone + succinate → an ubiquinol + fumarate  (mitochondrion)
   Genes: GLYMA.16G026500 or GLYMA.04G178200 or GLYMA.07G057500 or GLYMA.04G178000 or GLYMA.17G243600 or GLYMA.16G066200 or GLYMA.20G018300 or GLYMA.06G305600 or GLYMA.12G099000 or GLYMA.14G081700 or GLYMA.11G067800 or GLYMA.06G185100 or GLYMA.01G175600 or GLYMA.02G057400 or GLYMA.04G179700

1534. FUMHYDR-RXN
   H2O + fumarate → (S)-malate  (mitochondrion)
   Genes: GLYMA.11G155200 or GLYMA.02G015800 or GLYMA.10G016200 or GLYMA.02G015700

1535. MALATE-DEH-RXN
   NAD+ + (S)-malate ⇌ H+ + NADH + Oxaloacetate  (mitochondrion)
   Genes: GLYMA.05G026300 or GLYMA.07G113600 or GLYMA.12G159300 or GLYMA.06G231500 or GLYMA.11G043900 or GLYMA.13G104800 or GLYMA.07G185400 or GLYMA.02G005500 or GLYMA.08G063800 or GLYMA.10G006500 or GLYMA.17G100600 or GLYMA.01G197700 or GLYMA.01G197700 or GLYMA.17G100600 or GLYMA.10G006500 or GLYMA.08G063800 or GLYMA.02G005500 or GLYMA.07G185400 or GLYMA.13G104800 or GLYMA.11G043900 or GLYMA.06G231500 or GLYMA.12G159300 or GLYMA.07G113600 or GLYMA.05G026300

1536. MALIC_NAD_RXN_m
   NAD+ + (S)-malate → NADH + CO2[m] + pyruvate  (mitochondrion)

1537. 1.10.2.2-RXN
   2 H+ + 2 an oxidized c-type cytochrome + an ubiquinol → 4 Pumped-PROTON_m + an ubiquinone + 2 a reduced c-type cytochrome  (mitochondrion)
   Genes: GLYMA.02G066400 or GLYMA.16G087200 or GLYMA.08G346200 or GLYMA.05G092000 or GLYMA.07G122200 or GLYMA.18G156500 or GLYMA.15G114600

1538. CYTOCHROME-C-OXIDASE-RXN
   8 H+ + 4 a reduced c-type cytochrome + OXYGEN-MOLECULE_m → 4 Pumped-PROTON_m + 4 an oxidized c-type cytochrome + 2 H2O  (mitochondrion)
   Genes: GLYMA.05G110100 or GLYMA.02G208900 or GLYMA.17G069400 or GLYMA.13G090900 or GLYMA.17G157000 or GLYMA.14G177100 or GLYMA.11G040300 or GLYMA.15G010900 or GLYMA.08G209700 or GLYMA.07G032800 or GLYMA.04G162500 or GLYMA.03G094400 or GLYMA.09G040100 or GLYMA.15G145300 or GLYMA.12G155300 or GLYMA.13G362900

1539. L-galactonolactone dehydrogenase
   2 an oxidized c-type cytochrome + L-galactono-1,4-lactone → 3 H+ + 2 a reduced c-type cytochrome + L-ascorbate  (mitochondrion)
   Genes: GLYMA.02G166300 or GLYMA.10G104100

1540. Ascorbic acid peroxidase
   H+ + L-ascorbate + hydrogen peroxide → L-dehydro-ascorbate + 2 H2O  (mitochondrion)
   Genes: GLYMA.U021900 or GLYMA.12G073100

1541. 1.8.5.1-RXN
   2 glutathione + L-dehydro-ascorbate → H+ + glutathione disulfide + L-ascorbate  (mitochondrion)
   Genes: GLYMA.18G040100 or GLYMA.11G216400 or GLYMA.20G240300 or GLYMA.14G096700 or GLYMA.09G280900 or GLYMA.06G052600 or GLYMA.15G010700 or GLYMA.04G051900 or GLYMA.02G263800 or GLYMA.08G209900 or GLYMA.17G227700 or GLYMA.14G057300 or GLYMA.13G363100 or GLYMA.07G032600 or GLYMA.03G056300 or GLYMA.10G291100

1542. L-ascorbate peroxidase
   2 H+ + 2 L-ascorbate + hydrogen peroxide → 2 H2O + 2 monodehydroascorbate radical  (mitochondrion)
   Genes: GLYMA.02G209000 or GLYMA.19G103900 or GLYMA.15G180400 or GLYMA.01G162400 or GLYMA.14G177200 or GLYMA.12G073100 or GLYMA.12G032300 or GLYMA.10G072600 or GLYMA.04G248300 or GLYMA.01G164600 or GLYMA.11G107200 or GLYMA.01G164700 or GLYMA.06G114400 or GLYMA.11G078400 or GLYMA.19G051400 or GLYMA.U021900 or GLYMA.11G080900 or GLYMA.06G068200

1543. monodehydroascorbate reductase (NADPH)
   NADPH + 2 monodehydroascorbate radical → H+ + 2 L-ascorbate + NADP  (mitochondrion)
   Genes: GLYMA.10G067500 or GLYMA.11G209100

1544. L-ascorbate peroxidase
   2 monodehydroascorbate radical → H+ + L-ascorbate + L-dehydro-ascorbate  (mitochondrion)

1545. GLUTATHIONE-REDUCT-NADPH-RXN
   H+ + glutathione disulfide + NADPH → 2 glutathione + NADP  (mitochondrion)
   Genes: GLYMA.07G250600 or GLYMA.05G163500 or GLYMA.16G155700 or GLYMA.10G032100 or GLYMA.02G142000 or GLYMA.02G074200 or GLYMA.02G141800

1546. H+_Ppiase
   H+ + H2O + diphosphate ⇌ 2 Pumped-PROTON_m + 2 phosphate  (mitochondrion)

1547. Mitochondrial ATP Synthase
   10 Pumped-PROTON_m + 3 ADP + 3 phosphate → 7 H+ + 3 H2O + 3 ATP  (mitochondrion)

1548. UCP_mc
   Pumped-PROTON_m → H+  (mitochondrion)

1549. FAD
   an ubiquinone + FADH2 → H+ + an ubiquinol + FAD  (mitochondrion)

1550. NADH-DEHYDROG-A-RXN
   5 H+ + NADH + an ubiquinone → NAD+ + 4 Pumped-PROTON_m + an ubiquinol  (mitochondrion)
   Genes: GLYMA.13G196600 or GLYMA.11G152400 or GLYMA.04G140400 or GLYMA.13G196500 or GLYMA.02G166300 or GLYMA.10G104100 or GLYMA.19G081000 or GLYMA.12G090500 or GLYMA.20G110900 or GLYMA.18G262700 or GLYMA.10G277900 or GLYMA.14G132200 or GLYMA.05G147300 or GLYMA.01G101600 or GLYMA.18G100900 or GLYMA.19G083500 or GLYMA.05G094500 or GLYMA.11G182300 or GLYMA.01G136800 or GLYMA.10G068800 or GLYMA.11G146100 or GLYMA.08G104300 or GLYMA.13G068600 or GLYMA.09G011900 or GLYMA.18G146300 or GLYMA.18G155600 or GLYMA.11G070900 or GLYMA.15G071900 or GLYMA.20G108500 or GLYMA.02G174400 or GLYMA.09G091000 or GLYMA.01G228400 or GLYMA.15G231900 or GLYMA.14G093300 or GLYMA.U008600 or GLYMA.05G134900 or GLYMA.05G106100 or GLYMA.15G187800 or GLYMA.U041500 or GLYMA.10G098500 or GLYMA.15G187600 or GLYMA.14G093400 or GLYMA.15G116500 or GLYMA.U041400 or GLYMA.13G193600 or GLYMA.10G005500 or GLYMA.17G160400 or GLYMA.11G011200 or GLYMA.10G128100 or GLYMA.13G367000 or GLYMA.05G139800 or GLYMA.18G217700 or GLYMA.18G041700 or GLYMA.11G235100 or GLYMA.08G301000 or GLYMA.03G214500 or GLYMA.02G003300 or GLYMA.04G030800 or GLYMA.09G271600 or GLYMA.13G241500 or GLYMA.18G155500 or GLYMA.10G093900 or GLYMA.11G214800 or GLYMA.04G050600 or GLYMA.17G186100 or GLYMA.01G136900 or GLYMA.07G130200 or GLYMA.15G188000 or GLYMA.05G236100 or GLYMA.09G129000 or GLYMA.06G051400 or GLYMA.13G127400 or GLYMA.04G030700 or GLYMA.08G090100 or GLYMA.20G079400 or GLYMA.06G030700 or GLYMA.U040900 or GLYMA.17G185800 or GLYMA.05G204300 or GLYMA.01G172300 or GLYMA.08G011600 or GLYMA.14G103300 or GLYMA.19G211200 or GLYMA.15G006400

1551. RXN0-5330
   H+ + NADH + an ubiquinone → NAD+ + an ubiquinol  (mitochondrion)
   Genes: GLYMA.02G227700 or GLYMA.11G173700 or GLYMA.13G246600 or GLYMA.12G107000 or GLYMA.08G058000 or GLYMA.06G298300 or GLYMA.15G067300 or GLYMA.12G201300 or GLYMA.07G189900 or GLYMA.07G191200 or GLYMA.12G106900 or GLYMA.18G061700 or GLYMA.08G059300 or GLYMA.14G194600 or GLYMA.12G093900 or GLYMA.06G298200 or GLYMA.11G179300 or GLYMA.05G195400 or GLYMA.04G132100 or GLYMA.13G030800 or GLYMA.12G094100 or GLYMA.11G179400 or GLYMA.13G300900 or GLYMA.08G003000

1552. RXN0-5330
   H+ + an ubiquinone + NADPH → an ubiquinol + NADP  (mitochondrion)
   Genes: GLYMA.02G227700 or GLYMA.11G173700 or GLYMA.13G246600 or GLYMA.12G107000 or GLYMA.08G058000 or GLYMA.06G298300 or GLYMA.15G067300 or GLYMA.12G201300 or GLYMA.07G189900 or GLYMA.07G191200 or GLYMA.12G106900 or GLYMA.18G061700 or GLYMA.08G059300 or GLYMA.14G194600 or GLYMA.12G093900 or GLYMA.06G298200 or GLYMA.11G179300 or GLYMA.05G195400 or GLYMA.04G132100 or GLYMA.13G030800 or GLYMA.12G094100 or GLYMA.11G179400 or GLYMA.13G300900 or GLYMA.08G003000

1553. RXN-7183
   NAD+ + 2 H2O + (S)-1-pyrroline-5-carboxylate → H+ + NADH + L-glutamate  (mitochondrion)
   Genes: GLYMA.05G029100 or GLYMA.20G086900 or GLYMA.17G097800 or GLYMA.17G097700 or GLYMA.05G029200

1554. SPONTPRO-RXN
   H+ + H2O + (S)-1-pyrroline-5-carboxylate ⇌ L-glutamate-5-semialdehyde  (mitochondrion)

1555. ISOCITRATE-DEHYDROGENASE-NAD+-RXN
   NAD+ + D-threo-isocitrate → NADH + CO2 + 2-oxoglutarate  (mitochondrion)
   Genes: GLYMA.10G058100 or GLYMA.13G144900 or GLYMA.11G084000 or GLYMA.02G042100 or GLYMA.14G001900 or GLYMA.16G118900

1556. 4-aminobutyrate--pyruvate transaminase
   4-AMINO-BUTYRATE_m + pyruvate → L-alanine + succinate semialdehyde  (mitochondrion)

1557. RXN0-1134
   H+ + pyruvate + Enzyme-N6-lipoyl-L-lysine_m → CO2 + Enzyme-N6-S-acetyldihydrolipoyl-L-lysine_m  (mitochondrion)
   Genes: GLYMA.18G130600 or GLYMA.02G294500 or GLYMA.16G018300 or GLYMA.14G020200 or GLYMA.01G038000 or GLYMA.18G130500 or GLYMA.14G186900 or GLYMA.05G141000 or GLYMA.07G049600 or GLYMA.14G092100 or GLYMA.02G026800 or GLYMA.19G141500 or GLYMA.08G096300 or GLYMA.08G292800 or GLYMA.17G231400 or GLYMA.19G260000 or GLYMA.03G261000

1558. RXN0-1133
   coenzyme A + Enzyme-N6-S-acetyldihydrolipoyl-L-lysine_m → acetyl-CoA + Enzyme-N6-dihydrolipoyl-L-lysine_m  (mitochondrion)
   Genes: GLYMA.10G215400 or GLYMA.10G201000 or GLYMA.20G114500 or GLYMA.01G081900 or GLYMA.20G189500 or GLYMA.20G176300 or GLYMA.16G004400 or GLYMA.07G035000

1559. dihydrolipoyl dehydrogenase
   NAD+ + Enzyme-N6-dihydrolipoyl-L-lysine_m → H+ + NADH + Enzyme-N6-lipoyl-L-lysine_m  (mitochondrion)
   Genes: GLYMA.19G024900

1560. ARYLFORMAMIDASE-RXN
   H2O + N-formylkynurenine → H+ + Formate + L-kynurenine  (cytosol)
   Genes: GLYMA.11G000800 or GLYMA.20G126800 or GLYMA.10G263400 or GLYMA.04G140300 or GLYMA.20G126900 or GLYMA.10G263300

1561. ASPARTATEKIN-RXN
   ATP + L-ASPARTATE_p → ADP + L-aspartyl-4-phosphate  (plastid)
   Genes: GLYMA.16G147300 or GLYMA.19G102100 or GLYMA.08G107800 or GLYMA.18G002900 or GLYMA.02G066100 or GLYMA.16G049300 or GLYMA.05G151100

1562. ATP-CITRATE-PRO-S--LYASE-RXN
   coenzyme A + ATP + citrate → phosphate + acetyl-CoA + ADP + Oxaloacetate  (cytosol)
   Genes: GLYMA.07G239700 or GLYMA.03G228900 or GLYMA.08G159900 or GLYMA.15G140200 or GLYMA.15G267000 or GLYMA.19G226100 or GLYMA.15G140300 or GLYMA.02G036300 or GLYMA.01G028900 or GLYMA.09G035600 or GLYMA.17G033600

1563. ATP-DEAMINASE-RXN
   H+ + H2O + ATP → ammonium + ITP  (cytosol)
   Genes: GLYMA.01G119500 or GLYMA.03G055900 or GLYMA.13G071100 or GLYMA.18G127300 or GLYMA.13G071000 or GLYMA.12G142700 or GLYMA.08G295700

1564. ATP-PYROPHOSPHATASE-RXN
   H2O + ATP → H+ + diphosphate + AMP  (cytosol)
   Genes: GLYMA.17G045000 or GLYMA.18G288200 or GLYMA.15G211400 or GLYMA.11G143900 or GLYMA.13G115000 or GLYMA.10G243200 or GLYMA.15G044300 or GLYMA.19G134900 or GLYMA.17G053900 or GLYMA.03G027600

1565. ATPase_tx
   H2O + ATP → H+ + phosphate + ADP  (cytosol)

1566. Acyl_CoA_oxidase_x
   propanoyl-CoA + oxygen → acryloyl-CoA + hydrogen peroxide  (peroxisome)

1567. Alpha-Linolenate_ACT
   coenzyme A + ATP + Alpha-linolenate → diphosphate + AMP + LINOLENOYL-COA_x  (peroxisome)

1568. Linolenoyl-CoA_oxi
   8 NAD+ + 8 H2O + 8 coenzyme A + LINOLENOYL-COA_x + 5 FAD → 8 NADH + 3 H+ + 9 acetyl-CoA + 5 FADH2  (peroxisome)

1569. Arachidate_ACT_x
   coenzyme A + ATP + arachidate → diphosphate + AMP + arachidoyl-CoA  (peroxisome)

1570. Arachidoyl-CoA_oxi
   NAD+ + H2O + coenzyme A + arachidoyl-CoA + FAD → NADH + acetyl-CoA + STEAROYL-COA_x + FADH2  (peroxisome)

1571. Stearoyl-CoA_oxi
   NAD+ + H2O + coenzyme A + STEAROYL-COA_x + FAD → NADH + acetyl-CoA + FADH2 + PALMITYL-COA_x  (peroxisome)

1572. Palmityl-CoA_oxi
   NAD+ + H2O + coenzyme A + FAD + PALMITYL-COA_x → NADH + acetyl-CoA + FADH2 + myristoyl-CoA  (peroxisome)

1573. Tetradecanoyl-CoA_oxi
   6 NAD+ + 6 H2O + 6 coenzyme A + 6 FAD + myristoyl-CoA → 6 NADH + 7 acetyl-CoA + 6 FADH2  (peroxisome)

1574. BENZENE-12-DIOXYGENASE-RXN
   H+ + NADH + oxygen + benzene → NAD + cis-1,2-dihydrobenzene-1,2-diol  (cytosol)
   Genes: GLYMA.12G094000

1575. BIS5-ADENOSYL-TRIPHOSPHATASE-RXN
   H2O + 5',5'''-diadenosine triphosphate → 2 H+ + ADP + AMP  (cytosol)
   Genes: GLYMA.11G201800

1576. Beta_Oxidation_x
   7 NAD+ + 7 H2O + 8 coenzyme A + ATP + 7 oxygen + Palmitate → 7 NADH + 7 H+ + diphosphate + 8 acetyl-CoA + AMP + 7 hydrogen peroxide  (peroxisome)

1577. CARBAMATE-KINASE-RXN
   2 H+ + ADP + carbamoyl-phosphate → CO2 + ATP + ammonium  (mitochondrion)

1578. CARBODEHYDRAT-RXN
   carbonic acid ⇌ CO2 + H2O  (cytosol)
   Genes: GLYMA.13G324400 or GLYMA.13G146100 or GLYMA.19G135900 or GLYMA.01G030500 or GLYMA.02G213700 or GLYMA.10G059400 or GLYMA.03G133600 or GLYMA.06G264600 or GLYMA.08G286700 or GLYMA.04G152000 or GLYMA.19G137100 or GLYMA.10G059200 or GLYMA.19G185900 or GLYMA.03G185600 or GLYMA.14G181400 or GLYMA.12G176000 or GLYMA.16G061000 or GLYMA.11G196600 or GLYMA.19G007700 or GLYMA.05G007100 or GLYMA.15G057700 or GLYMA.18G138400 or GLYMA.13G257200 or GLYMA.11G196700 or GLYMA.03G185500 or GLYMA.06G182700 or GLYMA.02G035000 or GLYMA.19G104800 or GLYMA.10G073400 or GLYMA.12G175800 or GLYMA.19G081100

1579. CARBOXYCYCLOHEXADIENYL-DEHYDRATASE-RXN
   H+ + L-arogenate → CARBON-DIOXIDE_p + H2O + L-Phenylalanine  (plastid)
   Genes: GLYMA.13G309300 or GLYMA.13G319000 or GLYMA.12G181800 or GLYMA.12G085500 or GLYMA.11G189100 or GLYMA.U021400 or GLYMA.09G004200 or GLYMA.17G012600 or GLYMA.19G053000 or GLYMA.12G193000 or GLYMA.12G072500

1580. CARBOXYMETHYLENEBUTENOLIDASE-RXN
   H2O + cis-dienelactone → H+ + 2-maleylacetate  (cytosol)
   Genes: GLYMA.17G018200 or GLYMA.13G210000 or GLYMA.06G325100 or GLYMA.04G256500

1581. CARVEOL-DEHYDROGENASE-RXN
   NADP+ + (-)-trans-carveol → H+ + NADPH + R-(-)-carvone  (cytosol)
   Genes: GLYMA.04G174600 or GLYMA.06G190100 or GLYMA.04G003400 or GLYMA.04G003300

1582. CATAL-RXN
   2 hydrogen peroxide → 2 H2O + oxygen  (peroxisome)
   Genes: GLYMA.17G261700 or GLYMA.14G223500 or GLYMA.06G017900 or GLYMA.04G017500

1583. CATECHOL-OXIDASE-RXN
   oxygen + 2 catechol → 2 H2O + 2 1,2-benzoquinone  (cytosol)
   Genes: GLYMA.15G071200 or GLYMA.13G242400 or GLYMA.15G071100 or GLYMA.04G121700 or GLYMA.15G071000 or GLYMA.18G225000 or GLYMA.01G139800 or GLYMA.13G242300 or GLYMA.18G225100 or GLYMA.06G270400 or GLYMA.13G183200 or GLYMA.07G193600 or GLYMA.13G183000 or GLYMA.13G183500 or GLYMA.11G151500

1584. CDP-GLYCEROL-PYROPHOSPHATASE-RXN
   H2O + CDP-glycerol → 2 H+ + sn-glycerol 3-phosphate + CMP  (cytosol)
   Genes: GLYMA.06G176400 or GLYMA.05G042300 or GLYMA.17G125000 or GLYMA.06G176500

1585. CDPKIN-RXN
   ATP + CDP ⇌ ADP + CTP  (mitochondrion)
   Genes: GLYMA.05G045200 or GLYMA.07G115900 or GLYMA.03G109500 or GLYMA.17G127400

1586. CELLULOSE_SYNTHASE_UDP_FORMING_RXN_c
   UDP-D-glucose → H+ + UDP + (1,4-beta-D-glucosyl)n  (cytosol)
   Genes: GLYMA.02G301300 or GLYMA.05G187300 or GLYMA.12G237000 or GLYMA.17G072200 or GLYMA.04G063800 or GLYMA.07G202000 or GLYMA.01G014000 or GLYMA.13G126000 or GLYMA.14G012800 or GLYMA.14G012900 or GLYMA.09G208200 or GLYMA.02G301200 or GLYMA.15G157100 or GLYMA.04G255400 or GLYMA.09G051100 or GLYMA.08G088400 or GLYMA.08G330700 or GLYMA.18G098100 or GLYMA.12G192000 or GLYMA.02G080900 or GLYMA.08G117500 or GLYMA.06G316700 or GLYMA.10G189300 or GLYMA.06G225500 or GLYMA.06G069600 or GLYMA.04G142700 or GLYMA.16G165900 or GLYMA.04G153700 or GLYMA.13G174300 or GLYMA.13G202500 or GLYMA.02G205800 or GLYMA.06G324300 or GLYMA.12G192100 or GLYMA.12G096900 or GLYMA.15G275000 or GLYMA.04G067900 or GLYMA.08G330600 or GLYMA.09G103000 or GLYMA.10G223500 or GLYMA.06G065000 or GLYMA.06G307900 or GLYMA.12G191700 or GLYMA.10G039600 or GLYMA.16G081000 or GLYMA.06G225400 or GLYMA.12G191800 or GLYMA.12G191500 or GLYMA.06G316800 or GLYMA.08G145600 or GLYMA.05G160000 or GLYMA.13G310300 or GLYMA.04G173700 or GLYMA.11G151800

1587. CHOLESTENONE-5-BETA-REDUCTASE-RXN
   NADP+ + 5beta;-cholestan-3-one → H+ + NADPH + cholest-4-en-3-one  (cytosol)
   Genes: GLYMA.06G044600 or GLYMA.14G087400 or GLYMA.07G242400 or GLYMA.11G178800 or GLYMA.18G063300

1588. CINNAMYL-ALCOHOL-DEHYDROGENASE-RXN
   NADP+ + cinnamyl alcohol → H+ + NADPH + cinnamaldehyde  (cytosol)
   Genes: GLYMA.20G128600 or GLYMA.01G020900 or GLYMA.08G275700 or GLYMA.09G201100 or GLYMA.16G096300 or GLYMA.09G201200 or GLYMA.18G177000 or GLYMA.08G276100 or GLYMA.08G320900 or GLYMA.10G262400 or GLYMA.01G021000 or GLYMA.07G175200 or GLYMA.18G091300 or GLYMA.08G280500 or GLYMA.12G019900 or GLYMA.12G019800 or GLYMA.18G091500

1589. CINNAMOYL-COA-REDUCTASE-RXN
   NADP+ + coenzyme A + cinnamaldehyde → H+ + NADPH + (E)-cinnamoyl-CoA  (cytosol)
   Genes: GLYMA.15G125100 or GLYMA.11G164700 or GLYMA.18G057900 or GLYMA.13G369800 or GLYMA.08G218100 or GLYMA.07G023700 or GLYMA.15G003600 or GLYMA.19G006900 or GLYMA.07G026300 or GLYMA.08G270600 or GLYMA.19G007200 or GLYMA.14G197600 or GLYMA.09G205700 or GLYMA.02G230500 or GLYMA.05G006600 or GLYMA.01G017100

1590. RXN-8089
   oxygen + H2O + cinnamaldehyde → H+ + hydrogen peroxide + trans-cinnamate  (cytosol)
   Genes: GLYMA.02G272200 or GLYMA.14G045100 or GLYMA.02G272400

1591. Deoxycytidylate kinase
   ATP + CMP → ADP + CDP  (plastid)
   Genes: GLYMA.03G102700 or GLYMA.07G121000

1592. CDPKIN-RXN
   ATP + CDP ⇌ ADP + CTP  (plastid)
   Genes: GLYMA.05G045200 or GLYMA.07G115900 or GLYMA.03G109500 or GLYMA.17G127400

1593. 2.7.7.60-RXN
   H+ + 2-C-methyl-D-erythritol 4-phosphate + CTP → 4-(cytidine 5'-diphospho)-2-C-methyl-D-erythritol + diphosphate  (plastid)
   Genes: GLYMA.17G002400

1594. 2.7.1.148-RXN
   4-(cytidine 5'-diphospho)-2-C-methyl-D-erythritol + ATP → H+ + ADP + 2-phospho-4-(cytidine 5'-diphospho)-2-C-methyl-D-erythritol  (plastid)
   Genes: GLYMA.17G179800 or GLYMA.20G046800 or GLYMA.13G072700

1595. RXN0-302
   2-phospho-4-(cytidine 5'-diphospho)-2-C-methyl-D-erythritol → CMP + 2-C-methyl-D-erythritol-2,4-cyclodiphosphate  (plastid)
   Genes: GLYMA.12G139900 or GLYMA.11G021400

1596. CORTISONE-BETA-REDUCTASE-RXN
   NADP+ + 4,5beta;-dihydrocortisone → H+ + NADPH + cortisone  (cytosol)
   Genes: GLYMA.06G044600 or GLYMA.14G087400 or GLYMA.07G242400 or GLYMA.11G178800 or GLYMA.18G063300

1597. CYCLOHEXADIENYL-DEHYDROGENASE-RXN
   NAD + L-arogenate → NADH + CO2 + L-Tyrosine  (cytosol)
   Genes: GLYMA.02G260900

1598. MONOPHENOL-MONOOXYGENASE-RXN
   oxygen + L-Tyrosine → H2O + dopaquinone  (cytosol)
   Genes: GLYMA.07G193400 or GLYMA.13G183500 or GLYMA.13G242000 or GLYMA.07G193300 or GLYMA.07G193500 or GLYMA.07G193600 or GLYMA.07G193200 or GLYMA.13G183000

1599. RXN-11369
   dopaquinone + leucodopachrome → L-dopa + L-dopachrome  (cytosol)

1600. L-dopa oxidase
   oxygen + 2 L-dopa → 2 H2O + 2 dopaquinone  (cytosol)
   Genes: GLYMA.07G193400 or GLYMA.13G183500 or GLYMA.13G242000 or GLYMA.07G193300 or GLYMA.07G193500 or GLYMA.07G193600 or GLYMA.07G193200 or GLYMA.13G183000

1601. RXN-8483
   dopaquinone → H+ + leucodopachrome  (cytosol)

1602. RXN-8478
   H+ + leucodopachrome + betalamate → H2O + betanidin  (cytosol)

1603. RXN-8481
   UDP-alpha;-D-glucose + leucodopachrome → H+ + UDP + cyclo-dopa 5-O-glucoside  (cytosol)
   Genes: GLYMA.14G043600 or GLYMA.14G043800 or GLYMA.14G043700 or GLYMA.02G273400 or GLYMA.15G032000

1604. RXN-8482
   H+ + betalamate + cyclo-dopa 5-O-glucoside → H2O + betanin  (cytosol)

1605. DOPA dioxygenase
   oxygen + L-dopa → H+ + 4,5-seco-dopa  (cytosol)
   Genes: GLYMA.09G157000 or GLYMA.16G207700 or GLYMA.09G157100 or GLYMA.16G207800 or GLYMA.20G214400 or GLYMA.09G156900

1606. RXN-8461
   4,5-seco-dopa → H+ + H2O + betalamate  (cytosol)

1607. RXN-8486
   betalamate + dopamine → H+ + H2O + miraxanthin V  (cytosol)

1608. RXN-8487
   L-Tyrosine + betalamate → H+ + H2O + portulacaxanthin II  (cytosol)

1609. RXN-8491
   L-dopa + betalamate → H+ + H2O + dopaxanthin  (cytosol)

1610. RXN66-221
   H+ + L-dopa → CO2 + dopamine  (cytosol)
   Genes: GLYMA.15G128000 or GLYMA.09G021700 or GLYMA.07G059000

1611. S-NORLAUDANOSOLINE-SYNTHASE-RXN
   (4-hydroxyphenyl)acetaldehyde + dopamine → H2O + (S)-norcoclaurine  (cytosol)
   Genes: GLYMA.18G184600 or GLYMA.12G017100 or GLYMA.18G184700

1612. DOPACHROME-DELTA-ISOMERASE-RXN
   L-dopachrome ⇌ 5,6-dihydroxyindole-2-carboxylate  (cytosol)
   Genes: GLYMA.18G207400 or GLYMA.03G046300 or GLYMA.18G207200 or GLYMA.03G046200 or GLYMA.01G126200 or GLYMA.18G207300 or GLYMA.07G156500 or GLYMA.13G100900 or GLYMA.01G126000

1613. RXN-11403
   H+ + L-dopachrome → CO2 + 5,6-dihydroxyindole  (cytosol)

1614. L-tyrosine monooxygenase
   oxygen + 2 L-Tyrosine → 2 L-dopa  (cytosol)
   Genes: GLYMA.07G193400 or GLYMA.13G183500 or GLYMA.13G242000 or GLYMA.07G193300 or GLYMA.07G193500 or GLYMA.07G193600 or GLYMA.07G193200 or GLYMA.13G183000

1615. TYROSINE--TRNA-LIGASE-RXN
   ATP + L-Tyrosine + TYR-tRNAs_c → diphosphate + AMP + L-tyrosyl-tRNAtyr  (cytosol)
   Genes: GLYMA.01G176800 or GLYMA.14G202100 or GLYMA.02G234500 or GLYMA.11G065500 or GLYMA.12G009400

1616. pTYR_biomass
   Protein-polymerisation-cost_c + Protein-processing-cost_c + Protein-tranlocation-cost_c + L-tyrosyl-tRNAtyr → TYR-tRNAs_c  (cytosol)

1617. TYROSINE-DECARBOXYLASE-RXN
   H+ + L-Tyrosine → CO2 + tyramine  (cytosol)
   Genes: GLYMA.15G128000 or GLYMA.09G021700 or GLYMA.07G059000 or GLYMA.19G169100 or GLYMA.03G167900

1618. tyramine oxidase
   oxygen + H2O + tyramine → hydrogen peroxide + ammonium + (4-hydroxyphenyl)acetaldehyde  (cytosol)

1619. tyrosol dehydrogenase
   H+ + NADH + (4-hydroxyphenyl)acetaldehyde → NAD + 4-tyrosol  (cytosol)

1620. tyrosine N-monooxygenase
   NADPH + oxygen + L-Tyrosine → NADP+ + H2O + N-hydroxy-L-tyrosine  (cytosol)

1621. tyrosine N-monooxygenase
   H+ + NADPH + oxygen + N-hydroxy-L-tyrosine → NADP+ + H2O + N,N-dihydroxy-L-tyrosine  (cytosol)

1622. N,N-dihydroxy-L-tyrosine carboxy-lyase
   H+ + N,N-dihydroxy-L-tyrosine → CO2 + H2O + (Z)-[(4-hydroxyphenyl)acetaldehyde oxime]  (cytosol)

1623. RXN-12240
   (Z)-[(4-hydroxyphenyl)acetaldehyde oxime] → H2O + 4-hydroxyphenylacetonitrile  (cytosol)

1624. hydroxyphenylacetonitrile 2-monooxygenase
   H+ + NADPH + oxygen + 4-hydroxyphenylacetonitrile → NADP+ + H2O + (S)-4-hydroxymandelonitrile  (cytosol)

1625. HYDROXYMANDELONITRILE-LYASE-RXN
   (S)-4-hydroxymandelonitrile → hydrogen cyanide + 4-hydroxybenzaldehyde  (cytosol)
   Genes: GLYMA.04G163900

1626. RXN-743
   (S)-4-hydroxymandelonitrile + UDP-alpha;-D-glucose → H+ + UDP + dhurrin  (cytosol)
   Genes: GLYMA.07G175800 or GLYMA.08G244500 or GLYMA.08G244600 or GLYMA.18G016100 or GLYMA.18G265800 or GLYMA.08G244000 or GLYMA.05G055400 or GLYMA.17G137500

1627. RXN-9588
   H2O + dhurrin → (S)-4-hydroxymandelonitrile + beta;-D-glucose  (cytosol)

1628. CYSTEAMINE-DIOXYGENASE-RXN
   oxygen + cysteamine → H+ + hypotaurine  (cytosol)
   Genes: GLYMA.15G207700 or GLYMA.12G128900 or GLYMA.17G187300 or GLYMA.19G115600 or GLYMA.14G176800 or GLYMA.06G208100 or GLYMA.06G276400 or GLYMA.19G115300 or GLYMA.13G290000 or GLYMA.16G037600 or GLYMA.02G208600 or GLYMA.13G228800 or GLYMA.12G211700 or GLYMA.15G083700 or GLYMA.04G156900 or GLYMA.09G240100 or GLYMA.19G020500 or GLYMA.18G256400 or GLYMA.13G064300

1629. CYTIDEAM-RXN
   H+ + H2O + 2'-deoxycytidine → ammonium + 2'-deoxyuridine  (cytosol)
   Genes: GLYMA.05G222300 or GLYMA.04G154700 or GLYMA.08G029000 or GLYMA.07G129300

1630. DURIDKI-RXN
   ATP + 2'-deoxyuridine → H+ + ADP + dUMP  (cytosol)
   Genes: GLYMA.04G256800 or GLYMA.06G324700 or GLYMA.13G025800 or GLYMA.15G116000 or GLYMA.20G059200 or GLYMA.09G011500

1631. CYTOCHROME_B5_REDUCTASE_RXN_c
   NADH + 2 FERRICYTOCHROME-B5_c → NAD + H+ + 2 FERROCYTOCHROME-B5_c  (cytosol)
   Genes: GLYMA.05G008100 or GLYMA.12G009100 or GLYMA.08G228300 or GLYMA.09G227600 or GLYMA.17G116400 or GLYMA.19G119000 or GLYMA.15G220800 or GLYMA.03G006900 or GLYMA.20G057600

1632. D-RIBULOKIN-RXN
   ATP + D-ribulose → H+ + ADP + D-ribulose 5-phosphate  (cytosol)

1633. D-XYLULOSE-REDUCTASE-RXN
   NAD + xylitol → H+ + NADH + D-xylulose  (cytosol)
   Genes: GLYMA.17G107900

1634. XYLULOKIN-RXN
   ATP + D-xylulose → H+ + ADP + D-xylulose 5-phosphate  (cytosol)
   Genes: GLYMA.06G090400 or GLYMA.04G088400

1635. DADPKIN-RXN
   ATP + dADP ⇌ ADP + dATP  (mitochondrion)
   Genes: GLYMA.07G115900 or GLYMA.03G109500

1636. DADPKIN-RXN
   ATP + dADP ⇌ ADP + dATP  (plastid)
   Genes: GLYMA.07G115900 or GLYMA.03G109500

1637. DALADALALIG-RXN
   ATP + 2 D-alanine → H+ + phosphate + ADP + D-alanyl-D-alanine  (cytosol)
   Genes: GLYMA.09G279500 or GLYMA.18G209600

1638. DCDPKIN-RXN
   ATP + dCDP ⇌ ADP + dCTP  (mitochondrion)
   Genes: GLYMA.07G115900 or GLYMA.03G109500

1639. DCDPKIN-RXN
   ATP + dCDP ⇌ ADP + dCTP  (plastid)
   Genes: GLYMA.07G115900 or GLYMA.03G109500

1640. DCYSDESULF-RXN
   H2O + D-cysteine → pyruvate + ammonium + hydrogen sulfide  (cytosol)
   Genes: GLYMA.11G244400 or GLYMA.05G248600

1641. 2-dehydro-3-deoxy-6-phosphogalactonate aldolase
   2-dehydro-3-deoxy-D-galactonate 6-phosphate → pyruvate + D-glyceraldehyde 3-phosphate  (cytosol)
   Genes: GLYMA.09G240200 or GLYMA.18G256300

1642. DEOXYADENOSINE-KINASE-RXN
   ATP + 2'-deoxyadenosine → H+ + ADP + dAMP  (cytosol)
   Genes: GLYMA.04G256800 or GLYMA.06G324700

1643. DEOXYADENYLATE-KINASE-RXN
   ATP + dAMP → ADP + dADP  (cytosol)
   Genes: GLYMA.02G076000 or GLYMA.16G158000 or GLYMA.10G187200 or GLYMA.20G203300

1644. DADPKIN-RXN
   ATP + dADP ⇌ ADP + dATP  (cytosol)
   Genes: GLYMA.07G115900 or GLYMA.03G109500

1645. RXN-14195
   2 H2O + dATP → 2 H+ + 2 phosphate + dAMP  (cytosol)

1646. RXN-14214
   H2O + dATP → H+ + phosphate + dADP  (cytosol)

1647. RXN-14215
   H2O + dADP → H+ + phosphate + dAMP  (cytosol)

1648. RXN0-384
   H2O + dATP → H+ + diphosphate + dAMP  (cytosol)

1649. dAMP_biomass
   dATP + DNA-processing-cost_c → diphosphate  (cytosol)

1650. DEOXYGUANOSINE-KINASE-RXN
   ATP + 2'-deoxyguanosine → H+ + ADP + dGMP  (cytosol)
   Genes: GLYMA.04G256800 or GLYMA.06G324700

1651. DGDPKIN-RXN
   ATP + dGDP ⇌ ADP + dGTP  (mitochondrion)
   Genes: GLYMA.07G115900 or GLYMA.03G109500

1652. DGDPKIN-RXN
   ATP + dGDP ⇌ ADP + dGTP  (plastid)
   Genes: GLYMA.07G115900 or GLYMA.03G109500

1653. DIAMINOPIMEPIM-RXN
   L,L-diaminopimelate ⇌ meso-diaminopimelate  (plastid)
   Genes: GLYMA.19G174300 or GLYMA.03G173400

1654. DIAMINOPIMDECARB-RXN
   H+ + meso-diaminopimelate → CARBON-DIOXIDE_p + L-Lysine  (plastid)
   Genes: GLYMA.10G053600 or GLYMA.03G181200 or GLYMA.13G140700 or GLYMA.19G182000

1655. DIHYDROXYISOVALDEHYDRAT-RXN
   (R)-2,3-dihydroxy-3-methylbutanoate → 3-methyl-2-oxobutanoate + H2O  (plastid)
   Genes: GLYMA.13G207900

1656. 2,3-Dihydroxy-3-methylvalerate dehydratase
   (R)-2,3-dihydroxy-3-methylpentanoate → H2O + (S)-3-methyl-2-oxopentanoate  (plastid)

1657. DNA_Processing_c
   1.372 H2O + 1.372 ATP → 1.372 H+ + 1.372 phosphate + 1.372 ADP + DNA-processing-cost_c  (cytosol)

1658. dTMP_biomass
   DNA-processing-cost_c + TTP → diphosphate  (cytosol)

1659. DTDPKIN-RXN
   ATP + dTDP ⇌ ADP + dTTP  (mitochondrion)
   Genes: GLYMA.07G115900 or GLYMA.03G109500

1660. DTDPKIN-RXN
   ATP + dTDP ⇌ ADP + dTTP  (plastid)
   Genes: GLYMA.07G115900 or GLYMA.03G109500

1661. DUDPKIN-RXN
   ATP + dUDP → ADP + dUTP  (mitochondrion)
   Genes: GLYMA.07G115900 or GLYMA.03G109500

1662. DUDPKIN-RXN
   ATP + dUDP → ADP + dUTP  (plastid)
   Genes: GLYMA.07G115900 or GLYMA.03G109500

1663. Dodecanoate_ACT_x
   coenzyme A + ATP + ddca → diphosphate + AMP + LAUROYLCOA-CPD_x  (peroxisome)

1664. Lauroyl-CoA_oxi
   5 NAD+ + 5 H2O + 5 coenzyme A + 5 FAD + LAUROYLCOA-CPD_x → 5 NADH + 6 acetyl-CoA + 5 FADH2  (peroxisome)

1665. ENZRXN-201-RXN
   NADP+ + n-butanol ⇌ H+ + NADPH + butanal  (cytosol)
   Genes: GLYMA.07G137200 or GLYMA.03G066800 or GLYMA.09G229500 or GLYMA.12G006800 or GLYMA.03G241400 or GLYMA.03G066600 or GLYMA.01G102500 or GLYMA.01G102900 or GLYMA.03G070100 or GLYMA.01G102600 or GLYMA.10G155300 or GLYMA.18G187600 or GLYMA.09G117300 or GLYMA.20G233000 or GLYMA.16G042000 or GLYMA.03G066700 or GLYMA.07G258200 or GLYMA.19G238900 or GLYMA.03G238800 or GLYMA.18G187900 or GLYMA.03G238900

1666. RXN-9562
   butanal + norfuraneol → H2O + (2E)-2-butylidene-4-hydroxy-5-methyl-3(2H)-furanone  (cytosol)

1667. RXN-9565
   H+ + NADPH + (2E)-2-butylidene-4-hydroxy-5-methyl-3(2H)-furanone → NADP+ + 2-butyl-4-hydroxy-5-methyl-3(2H)-furanone  (cytosol)
   Genes: GLYMA.19G008700 or GLYMA.19G008300 or GLYMA.19G008500 or GLYMA.19G008600 or GLYMA.16G073600

1668. ESTRADIOL-17-BETA-DEHYDROGENASE-RXN
   NAD + 17beta;-estradiol → H+ + NADH + estrone  (cytosol)
   Genes: GLYMA.05G203300 or GLYMA.05G203400 or GLYMA.01G227900 or GLYMA.08G010800 or GLYMA.11G057800 or GLYMA.06G216900 or GLYMA.09G056500 or GLYMA.05G203200 or GLYMA.12G163000 or GLYMA.11G015100

1669. FAD-PYROPHOSPHATASE-RXN
   H2O + FAD → 2 H+ + AMP + FMN  (cytosol)
   Genes: GLYMA.03G145000 or GLYMA.09G111000 or GLYMA.19G148100 or GLYMA.02G172600

1670. FAD
   oxygen + FADH2 → H+ + hydrogen peroxide + FAD  (peroxisome)

1671. FORMAMIDASE-RXN
   H2O + formamide → Formate + ammonium  (cytosol)
   Genes: GLYMA.17G161900

1672. GDPKIN-RXN
   ATP + GDP ⇌ ADP + GTP  (cytosol)
   Genes: GLYMA.05G045200 or GLYMA.17G127400

1673. GDPKIN-RXN
   ATP + GDP ⇌ ADP + GTP  (mitochondrion)
   Genes: GLYMA.05G045200 or GLYMA.17G127400

1674. GDPKIN-RXN
   ATP + GDP ⇌ ADP + GTP  (plastid)
   Genes: GLYMA.05G045200 or GLYMA.17G127400

1675. GLUCONOLACT-RXN
   H2O + D-glucono-1,5-lactone → H+ + D-gluconate  (cytosol)

1676. GLUCURONATE-REDUCTASE-RXN
   H+ + NADPH + aldehydo-D-glucuronate → NADP+ + L-gulonate  (cytosol)

1677. GLUTACONYL_COA_DECARBOXYLASE_RXN_x
   H+ + GLUTACONYL-COA_x → crotonyl-CoA + CARBON-DIOXIDE_x  (peroxisome)

1678. 3-HYDROXBUTYRYL-COA-DEHYDRATASE-RXN
   crotonyl-CoA + H2O → (R)-3-hydroxybutanoyl-CoA  (peroxisome)
   Genes: GLYMA.17G027700 or GLYMA.17G034100 or GLYMA.07G239200 or GLYMA.07G246300 or GLYMA.17G027600 or GLYMA.01G088700

1679. BHBDCLOS-RXN
   NAD+ + (R)-3-hydroxybutanoyl-CoA → NADH + H+ + acetoacetyl-CoA  (peroxisome)
   Genes: GLYMA.17G027700 or GLYMA.17G027600 or GLYMA.07G246300

1680. GLY3KIN-RXN
   ATP + Glycerate → H+ + ADP + 3-phospho-D-glycerate  (plastid)
   Genes: GLYMA.13G361400 or GLYMA.15G012500

1681. GLYCEROL-1-PHOSPHATASE-RXN
   H2O + glycerol 1-phosphate → phosphate + Glycerol  (cytosol)
   Genes: GLYMA.13G096400